D-Alanine metabolism in Streptococcus agalactiae CNCTC 10/84
Subsystem of 1427374.3 (emmamglass/PATHGENN), a genome-scale metabolic model of Streptococcus agalactiae CNCTC 10/84. It holds 3 reactions and 5 genes.
The model file names no subsystems; reactions are grouped by the subsystem or pathway that their identifiers have in BiGG, VMH, KEGG or MetaCyc, so a group may be only a fragment of its pathway.
Identifiers like clw:CLAC_02295 are KEGG genes, often of other species, which seem to stand in for this genome's matching genes.

reaction | equation | compartment | EC | gene rule | PMID
rxn38030_c: ALAR | L-Alanine <=> D-Alanine | cytosol | 5.1.1.1 | clw:CLAC_02295 or sag:SAG1684 | -
rxn06227_c: D-Alanine:poly(ribitol phosphate) ligase (AMP-forming) | D-Alanine + (Ribitol phosphate)n + ATP <=> O-D-Alanyl-poly(ribitol phosphate) + PPi + AMP + H+ | cytosol | 6.1.1.13 | sag:SAG1788 or sagn:W903_1781 | -
rxn38070_c: ALAALAr | ATP + 2 D-Alanine => ADP + Phosphate + H+ + Ala-Ala | cytosol | 6.3.2.4 | sagr:SAIL_9120 | -

Genes: sag:SAG1788, sagn:W903_1781, sagr:SAIL_9120, clw:CLAC_02295, sag:SAG1684